Amino sugar and nucleotide sugar metabolism in Lacticaseibacillus rhamnosus
Subsystem of Lactobacillus rhamnosus strain 893_LRHA (Tjmoutinho/Lactobacillus), a genome-scale metabolic model of Lacticaseibacillus rhamnosus. It holds 15 reactions and 18 genes.
The model file names no subsystems; reactions are grouped by the subsystem or pathway that their identifiers have in BiGG, VMH, KEGG or MetaCyc, so a group may be only a fragment of its pathway.

reaction | equation | compartment | EC | gene rule | PMID
ATP:L-arabinose 1-phosphotransferase | ATP + L-Arabinose <=> ADP + H+ + beta-L-Arabinose 1-phosphate | cytosol | 2.7.1.46 | 47715__SBML_DOTqSBML_DOT__peg_._818 or 47715__SBML_DOTqSBML_DOT__peg_._823 | -
CDP-3,6-dideoxy-D-glucose 2-epimerase | CDPparatose <=> CDPtyvelose | cytosol | 5.1.3.10 | 47715__SBML_DOTqSBML_DOT__peg_._1526 | -
N-Acetyl-D-glucosamine 1-phosphate 1,6-phosphomutase | N-Acetyl-D-glucosamine 6-phosphate <=> N-Acetyl-D-glucosamine1-phosphate | cytosol | 5.4.2.3 | 47715__SBML_DOTqSBML_DOT__peg_._188 or 47715__SBML_DOTqSBML_DOT__peg_._217 | -
UTP:N-acetyl-alpha-D-glucosamine-1-phosphate uridylyltransferase | UTP + N-Acetyl-D-glucosamine1-phosphate <=> PPi + UDP-N-acetylglucosamine | cytosol | 2.7.7.23 | (47715__SBML_DOTqSBML_DOT__peg_._2415 and 47715__SBML_DOTqSBML_DOT__peg_._2415) or 47715__SBML_DOTqSBML_DOT__peg_._1552 | -
UDP-N-acetyl-D-glucosamine 2-epimerase | H2O + UDP-N-acetylglucosamine => UDP + N-Acetyl-D-mannosamine | cytosol | 3.2.1.183, 5.1.3.14 | 47715__SBML_DOTqSBML_DOT__peg_._1526 | -
UDP-N-acetyl-D-glucosamine 4-epimerase | UDP-N-acetylglucosamine <=> UDP-N-acetyl-D-galactosamine | cytosol | 5.1.3.2, 5.1.3.7 | 47715__SBML_DOTqSBML_DOT__peg_._1531 or 47715__SBML_DOTqSBML_DOT__peg_._1572 | -
UDP-N-acetyl-D-glucosamine 2-epimerase | UDP-N-acetylglucosamine <=> UDP-N-acetyl-D-mannosamine | cytosol | 5.1.3.14 | 47715__SBML_DOTqSBML_DOT__peg_._1526 | -
Phosphoenolpyruvate:UDP-N-acetyl-D-glucosamine 1-carboxyvinyl-transferase | UDP-N-acetylglucosamine + Phosphoenolpyruvate <=> Phosphate + UDP-N-acetylglucosamine enolpyruvate | cytosol | 2.5.1.7 | 47715__SBML_DOTqSBML_DOT__peg_._2398 | -
UDP-N-acetylmuramate:NADP+ oxidoreductase | NADP + UDP-MurNAc <=> NADPH + H+ + UDP-N-acetylglucosamine enolpyruvate | cytosol | 1.1.1.158, 1.3.1.98 | 47715__SBML_DOTqSBML_DOT__peg_._2889 | -
N-Acetyl-D-glucosamine-6-phosphate amidohydrolase | H2O + N-Acetyl-D-glucosamine 6-phosphate <=> Acetate + D-Glucosamine phosphate | cytosol | 3.5.1.25 | 47715__SBML_DOTqSBML_DOT__peg_._233 or 47715__SBML_DOTqSBML_DOT__peg_._569 | -
D-glucosamine-6-phosphate aminohydrolase (ketol isomerizing) | H2O + D-Glucosamine phosphate => NH3 + D-fructose-6-phosphate | cytosol | 3.5.99.6 | 47715__SBML_DOTqSBML_DOT__peg_._2596 | -
D-Glucosamine 1-phosphate 1,6-phosphomutase | D-Glucosamine1-phosphate <=> D-Glucosamine phosphate | cytosol | 5.4.2.10 | 47715__SBML_DOTqSBML_DOT__peg_._2636 or 47715__SBML_DOTqSBML_DOT__peg_._2873 | -
UDP-glucose 4,6-hydro-lyase (UDP-4-dehydro-6-deoxy-D-glucose-forming) | UDP-glucose <=> H2O + UDP-4-oxo-6-deoxy-D-glucose | cytosol | 4.2.1.76 | 47715__SBML_DOTqSBML_DOT__peg_._1484 | -
Acetyl-CoA:D-glucosamine-1-phosphate N-acetyltransferase | Acetyl-CoA + D-Glucosamine1-phosphate => CoA + H+ + N-Acetyl-D-glucosamine1-phosphate | cytosol | 2.3.1.157 | 47715__SBML_DOTqSBML_DOT__peg_._2415 and 47715__SBML_DOTqSBML_DOT__peg_._2415 | -
ATP:D-galacturonate 1-phosphotransferase | ATP + D-Galacturonate <=> ADP + H+ + D-Galacturonate 1-phosphate | cytosol | 2.7.1.44 | 47715__SBML_DOTqSBML_DOT__peg_._159 | -

Genes: 47715__SBML_DOTqSBML_DOT__peg_._818, 47715__SBML_DOTqSBML_DOT__peg_._823, 47715__SBML_DOTqSBML_DOT__peg_._1526, 47715__SBML_DOTqSBML_DOT__peg_._1531, 47715__SBML_DOTqSBML_DOT__peg_._1572, 47715__SBML_DOTqSBML_DOT__peg_._188, 47715__SBML_DOTqSBML_DOT__peg_._217, 47715__SBML_DOTqSBML_DOT__peg_._233, 47715__SBML_DOTqSBML_DOT__peg_._569, 47715__SBML_DOTqSBML_DOT__peg_._2596, 47715__SBML_DOTqSBML_DOT__peg_._1484, 47715__SBML_DOTqSBML_DOT__peg_._2889, 47715__SBML_DOTqSBML_DOT__peg_._2398, 47715__SBML_DOTqSBML_DOT__peg_._2415, 47715__SBML_DOTqSBML_DOT__peg_._159, 47715__SBML_DOTqSBML_DOT__peg_._2636, 47715__SBML_DOTqSBML_DOT__peg_._2873, 47715__SBML_DOTqSBML_DOT__peg_._1552